One subsystem of Model Exported from COBRA Toolbox (segrelab/Prochlorococcus_Model), a genome-scale metabolic model of Prochlorococcus marinus subsp. pastoris str. CCMP1986: 8 reactions and 4 genes.

reaction | equation | compartment | EC | gene rule | PMID
5-methyltetrahydrofolate:ferredoxin oxidoreductase | 2 H+ + 2 Reduced ferredoxin + 5_10-Methylenetetrahydrofolate <=> 2 Oxidized ferredoxin + 5-Methyltetrahydrofolate | cytoplasm | - | COBRAProtein52 [PMM0153] | -
5,10-methylenetetrahydrofolate:NADP+ oxidoreductase | NADP+ + 5_10-Methylenetetrahydrofolate <=> NADPH + 5_10-Methenyltetrahydrofolate | cytoplasm | - | COBRAProtein373 [PMM1069] | -
5,10-Methenyltetrahydrofolate 5-hydrolase | H2O + 5_10-Methenyltetrahydrofolate <=> H+ + 10-Formyltetrahydrofolate | cytoplasm | - | COBRAProtein373 [PMM1069] | -
Formate:tetrahydrofolate ligase | ATP + Formate + Tetrahydrofolate <=> ADP + Orthophosphate + 10-Formyltetrahydrofolate | cytoplasm | - | COBRAProtein373 [PMM1069] and COBRAProtein563 [PMM1702] | -
10-Formyltetrahydrofolate:L-methionyl-tRNA N-formyltransferase | 10-Formyltetrahydrofolate + L-Methionyl-tRNA <=> H+ + Tetrahydrofolate + N-Formylmethionyl-tRNA | cytoplasm | - | COBRAProtein307 [PMM0841] | -
5,6,7,8-tetrahydrofolate:NADP+ oxidoreductase | NADP+ + Tetrahydrofolate <=> NADPH + H+ + Dihydrofolate | cytoplasm | - | - | -
5-methyltetrahydrofolate:NADP+ oxidoreductase | NADPH + H+ + 5_10-Methylenetetrahydrofolate => NADP+ + 5-Methyltetrahydrofolate | cytoplasm | - | COBRAProtein52 [PMM0153] | -
5-methyltetrahydrofolate:NAD+ oxidoreductase | NADH + H+ + 5_10-Methylenetetrahydrofolate => NAD+ + 5-Methyltetrahydrofolate | cytoplasm | - | COBRAProtein52 [PMM0153] | -

Genes: COBRAProtein373, COBRAProtein563, COBRAProtein52, COBRAProtein307

Subsystem: One carbon pool by folate